One subsystem of AGORA2 Rahnella aquatilis HX2, a genome-scale metabolic model of Rahnella aquatilis HX2, version 2.01: 25 reactions and 28 genes.

1. succinate dehyrdogenase, EC 1.3.99.1
   FADH2 + Ubiquinone-8 ⇌ FAD + Ubiquinol-8  (cytosol)
   Genes: ((Q7S_RS15730 or Q7S_RS02065) and (Q7S_RS02070 or Q7S_RS15735)) or Q7S_RS15745 or Q7S_RS15740
   MetaNetX MNXR84240

2. 3-Carboxy-1-hydroxypropyl-ThPP:lipoamide, EC 1.2.4.2
   3-Carboxy-1-hydroxypropyl-ThPP + lipoamide ⇌ S-Succinyldihydrolipoamide + Thiamine diphosphate  (cytosol)
   Genes: Q7S_RS15725
   MetaNetX MNXR79613

3. 2-oxoglutarate dehydrogenase, EC 1.2.4.2
   2-Oxoglutarate + H+ + Thiamine diphosphate → 3-Carboxy-1-hydroxypropyl-ThPP + CO2  (cytosol)
   Genes: Q7S_RS15725
   MetaNetX MNXR70375

4. Aconitase, EC 4.2.1.3
   Citrate ⇌ Isocitrate  (cytosol)
   Rhea 10339; KEGG R01324; MetaNetX MNXR95384

5. aconitase (half-reaction B, Isocitrate hydro-lyase), EC 4.2.1.3
   cis-Aconitate + H2O ⇌ Isocitrate  (cytosol)
   Genes: Q7S_RS18630 or (unknown gene and Q7S_RS12855)
   MetaNetX MNXR30609

6. Isocitrate Dehydrogenase (NADP), EC 1.1.1.42
   Isocitrate + NADP+ → 2-Oxoglutarate + CO2 + NADPH  (cytosol)

7. Isocitrate lyase, EC 4.1.3.1
   Isocitrate → glyoxylate + Succinate  (cytosol)
   Genes: Q7S_RS20725
   MetaNetX MNXR31733

8. succinate dehydrogenase, EC 1.3.5.2
   FAD + Succinate ⇌ FADH2 + Fumarate  (cytosol)
   Genes: Q7S_RS15745 or Q7S_RS15740 or ((Q7S_RS02065 or Q7S_RS15730) and (Q7S_RS02070 or Q7S_RS15735) and unknown gene) or Q7S_RS02055 or Q7S_RS11620 or Q7S_RS02060
   MetaNetX MNXR82874

9. fumarate reductase, EC 1.3.99.1
   Fumarate + Menaquinol 8 → Menaquinone 8 + Succinate  (cytosol)
   Genes: (Q7S_RS02070 or Q7S_RS15735) or (Q7S_RS15740 and unknown gene and Q7S_RS02055 and Q7S_RS02060 and Q7S_RS11620 and Q7S_RS15745) or ((Q7S_RS02065 or Q7S_RS15730) and (Q7S_RS02070 or Q7S_RS15735))
   MetaNetX MNXR26704

10. Malate dehydrogenase (menaquinone 8 as acceptor), EC 1.1.5.4
   L-malate + Menaquinone 8 → Menaquinol 8 + Oxaloacetate  (cytosol)
   Genes: Q7S_RS00625 or Q7S_RS00660
   MetaNetX MNXR26688

11. citrate synthase, EC 2.3.3.1, 2.3.3.16, 2.3.3.3
   Acetyl-CoA + H2O + Oxaloacetate → Citrate + CoA + H+  (cytosol)

12. aconitase (half-reaction A, Citrate hydro-lyase), EC 4.2.1.3
   Citrate ⇌ cis-Aconitate + H2O  (cytosol)
   Genes: Q7S_RS18630 or (unknown gene and Q7S_RS12855)
   MetaNetX MNXR443

13. Citrate Lyase, EC 4.1.3.6
   Citrate → Acetate + Oxaloacetate  (cytosol)
   Genes: Q7S_RS07750 or Q7S_RS07745 or Q7S_RS07755
   Rhea 10763; KEGG R00362; MetaNetX MNXR96731

14. Malate Dehydrogenase, EC 1.1.1.299, 1.1.1.37
   L-malate + NAD+ ⇌ H+ + NADH + Oxaloacetate  (cytosol)
   Genes: Q7S_RS02330
   Rhea 21435; KEGG R00342; MetaNetX MNXR101439

15. Oxaloacetate synthase, reversible, EC 2.3.3.1, 2.3.3.3, 4.1.3.7
   Citrate + CoA + H+ ⇌ Acetyl-CoA + H2O + Oxaloacetate  (cytosol)
   Genes: Q7S_RS15750
   MetaNetX MNXR1298

16. phosphoenolpyruvate carboxykinase, EC 4.1.1.49
   ATP + Oxaloacetate → ADP + CO2 + Phosphoenolpyruvate  (cytosol)
   Genes: Q7S_RS01265

17. succinate dehydrogenase (irreversible), EC 1.3.5.2
   Ubiquinone-8 + Succinate → Fumarate + Ubiquinol-8  (cytosol)
   Genes: (Q7S_RS15735 or Q7S_RS02070) or (Q7S_RS15745 and Q7S_RS02060 and Q7S_RS11620 and Q7S_RS02055 and unknown gene and Q7S_RS15740) or ((Q7S_RS02070 or Q7S_RS15735) and (Q7S_RS02065 or Q7S_RS15730))
   MetaNetX MNXR69008

18. fumarate reductase, EC 1.3.99.1
   2-Demethylmenaquinol 8 + Fumarate → 2-Demethylmenaquinone 8 + Succinate  (cytosol)
   Genes: (Q7S_RS02070 or Q7S_RS15735) or (Q7S_RS15740 and unknown gene and Q7S_RS02055 and Q7S_RS02060 and Q7S_RS15745 and Q7S_RS11620) or ((Q7S_RS02065 or Q7S_RS15730) and (Q7S_RS02070 or Q7S_RS15735))
   MetaNetX MNXR69006

19. succinyl-CoA synthetase (ADP-forming), EC 6.2.1.5
   ATP + CoA + Succinate ⇌ ADP + phosphate + Succinyl-CoA  (cytosol)
   Genes: Q7S_RS15715 and Q7S_RS15710
   MetaNetX MNXR4958

20. succinyl-CoA:enzyme N6-(dihydrolipoyl)lysine S-succinyltransferase, irreversible
   dihydrolipoamide + Succinyl-CoA → S-Succinyldihydrolipoamide + CoA  (cytosol)
   Genes: Q7S_RS15720

21. fumarate reductase, EC 1.3.99.1
   Fumarate + Ubiquinol-8 → Ubiquinone-8 + Succinate  (cytosol)

22. Fumarase, EC 4.2.1.2
   Fumarate + H2O ⇌ L-malate  (cytosol)
   Genes: Q7S_RS25020 or Q7S_RS11090
   Rhea 12463; KEGG R01082; MetaNetX MNXR99705

23. (S)-Malate:FAD oxidoreductase, irreversible
   FAD + L-malate → FADH2 + Oxaloacetate  (cytosol)
   Genes: Q7S_RS00625 or Q7S_RS00660

24. Malate dehydrogenase (ubiquinone 8 as acceptor), EC 1.1.5.4
   L-malate + Ubiquinone-8 → Oxaloacetate + Ubiquinol-8  (cytosol)
   Genes: Q7S_RS00625 or Q7S_RS00660
   MetaNetX MNXR69427

25. malic enzyme (NAD), EC 1.1.1.38
   L-malate + NAD+ → CO2 + NADH + Pyruvate  (cytosol)
   Genes: Q7S_RS06890 or Q7S_RS25010
   MetaNetX MNXR3470

Genes: Q7S_RS15725, Q7S_RS18630, Q7S_RS12855, Q7S_RS07750, Q7S_RS07745, Q7S_RS07755, Q7S_RS02070, Q7S_RS15735, Q7S_RS15740, Q7S_RS02055, Q7S_RS02060, Q7S_RS11620, Q7S_RS15745, Q7S_RS02065, Q7S_RS15730, Q7S_RS25020, Q7S_RS11090, Q7S_RS20725, Q7S_RS00625, Q7S_RS00660, Q7S_RS02330, Q7S_RS06890, Q7S_RS25010, Q7S_RS15750, Q7S_RS01265, Q7S_RS15715, Q7S_RS15710, Q7S_RS15720

Subsystem: Citric acid cycle